One subsystem of EMBL GEMs Pirellula staleyi DSM 6068, a genome-scale metabolic model of Pirellula staleyi DSM 6068: 9 reactions and 13 genes.
The model file names no subsystems; reactions are grouped by the subsystem or pathway that their identifiers have in BiGG, VMH, KEGG or MetaCyc, so a group may be only a fragment of its pathway.

1. Fumarase, EC 4.2.1.2
   Fumarate + H2O <=> L-Malate  (cytosol)
   Genes: WP_012909738.1

2. Malate dehydrogenase, EC 1.1.1.37
   L-Malate + NAD+ <=> H+ + NADH + Oxaloacetate  (cytosol)
   Genes: WP_012911884.1 or WP_012912215.1 or WP_012913236.1

3. Citrate synthase, EC 2.3.3.3
   Acetyl-CoA + H2O + Oxaloacetate => Citrate + CoA + H+  (cytosol)
   Genes: WP_012910868.1 or WP_012912084.1

4. Aconitase, EC 4.2.1.3
   Citrate <=> Isocitrate  (cytosol)
   Genes: WP_086004091.1

5. Aconitase (half-reaction B, Isocitrate hydro-lyase), EC 4.2.1.3
   Cis-Aconitate + H2O <=> Isocitrate  (cytosol)
   Genes: WP_086004091.1

6. Isocitrate dehydrogenase (NADP), EC 1.1.1.42
   Isocitrate + NADP+ <=> 2-Oxoglutarate + CO2 + NADPH  (cytosol)

7. Aconitase (half-reaction A, Citrate hydro-lyase), EC 4.2.1.3
   Citrate <=> Cis-Aconitate + H2O  (cytosol)
   Genes: WP_086004091.1

8. Succinate dehydrogenase, EC 1.3.5.1
   FADH2 + Fumarate => FAD + Succinate  (cytosol)
   Genes: WP_012909711.1 or (WP_012909814.1 and WP_012909815.1 and WP_012909816.1)

9. Succinyl-CoA synthetase (ADP-forming), EC 6.2.1.5
   ATP + CoA + Succinate <=> ADP + Phosphate + Succinyl-CoA  (cytosol)
   Genes: WP_012913231.1 and WP_012913232.1

Subsystem: Citric Acid Cycle